AGORA2 Acinetobacter baumannii NIPH 80: Nitrogen metabolism
Organism: Acinetobacter baumannii NIPH 80
5 reactions and 3 genes.

1. nitric oxide dioxygenase, EC 1.14.12.17
   NADH + 2 Nitric oxide + 2 O2 → H+ + NAD+ + 2 Nitrate  (cytosol)
   Genes: 1217629.3.388_87.peg

2. nitrate reductase NADH, EC 1.7.1.1
   H+ + NADH + Nitrate → H2O + NAD+ + Nitrite  (cytosol)
   Genes: 1217629.3.1999_37.peg

3. nitrate reductase NADPH, EC 1.7.1.3
   H+ + NADPH + Nitrate → H2O + NADP+ + Nitrite  (cytosol)
   Genes: 1217629.3.1999_37.peg

4. nitric oxide dioxygenase, EC 1.14.12.17
   NADPH + 2 Nitric oxide + 2 O2 → H+ + NADP+ + 2 Nitrate  (cytosol)
   Genes: 1217629.3.388_87.peg

5. Ureidoglycolate hydrolase, EC 3.5.3.19
   H2O + 2 H+ + (-)-Ureidoglycolate → CO2 + glyoxylate + 2 Ammonium  (cytosol)
   Genes: F913_RS05335

Genes: 1217629.3.388_87.peg, 1217629.3.1999_37.peg, F913_RS05335